One subsystem of AGORA2 Streptococcus agalactiae CCUG 29782, a genome-scale metabolic model of Streptococcus agalactiae CCUG 29782, version 2.01: 11 reactions and 16 genes.

reaction | equation | compartment | EC | gene rule | PMID
3-deoxy-D-arabino-heptulosonate 7-phosphate synthetase | D-Erythrose 4-phosphate + H2O + Phosphoenolpyruvate => 2-Dehydro-3-deoxy-D-arabino-heptonate 7-phosphate + phosphate | cytosol | 4.1.2.15 | SAG0056_RS0104705 and unknown genes | -
3-dehydroquinate synthase | 2-Dehydro-3-deoxy-D-arabino-heptonate 7-phosphate => 3-Dehydroquinate + phosphate | cytosol | 4.2.3.4 | WP_001195736.1 or SAG0056_RS0103275 | -
3-dehydroquinate dehydratase, irreversible | 3-Dehydroquinate => 3-Dehydroshikimate + H2O | cytosol | 4.2.1.10 | SAG0056_RS0103280 or WP_000589158.1 | -
shikimate dehydrogenase | 3-Dehydroshikimate + H+ + NADPH <=> NADP+ + Shikimate | cytosol | 1.1.1.25 | SAG0056_RS0104675 or aroE [WP_001086866.1] | -
shikimate kinase | ATP + Shikimate => ADP + H+ + Shikimate 5-phosphate | cytosol | 2.7.1.71 | 1105256.3.121_1.peg | -
3-phosphoshikimate 1-carboxyvinyltransferase | Phosphoenolpyruvate + Shikimate 5-phosphate <=> 5-O-(1-Carboxyvinyl)-3-phosphoshikimate + phosphate | cytosol | 2.5.1.19 | 1105256.3.120_6.peg | -
chorismate synthase | 5-O-(1-Carboxyvinyl)-3-phosphoshikimate => chorismate + phosphate | cytosol | 4.2.3.5 | 1105256.3.633_9.peg | -
chorismate mutase | chorismate => Prephenate | cytosol | 5.4.99.5 | 1105256.3.143_10.peg or 1105256.3.2060_10.peg | -
L-arogenate:2-oxoglutarate aminotransferase | L-Arogenate + Oxaloacetate <=> L-aspartate + Prephenate | cytosol | 2.6.1.57 | 1105256.3.1404_18.peg or 1105256.3.157_21.peg | -
Phenylalanine Transaminase | 2-Oxoglutarate + L-phenylalanine <=> L-glutamate + keto-phenylpyruvate | cytosol | 2.6.1.1, 2.6.1.42, 2.6.1.5, 2.6.1.57, 2.6.1.58, 2.6.1.9 | 1105256.3.1404_18.peg or 1105256.3.157_21.peg | -
L-Phenylalanine Carboxy-Lyase | H+ + L-phenylalanine => CO2 + 2-phenylethanamine | cytosol | 4.1.1.28, 4.1.1.53 | SAG0056_RS0109800 or WP_000019267.1 | -

Genes: 1105256.3.143_10.peg, 1105256.3.2060_10.peg, 1105256.3.633_9.peg, SAG0056_RS0104705, WP_001195736.1, SAG0056_RS0103275, SAG0056_RS0103280, WP_000589158.1, 1105256.3.1404_18.peg, 1105256.3.157_21.peg, SAG0056_RS0109800, WP_000019267.1, 1105256.3.120_6.peg, SAG0056_RS0104675, aroE, 1105256.3.121_1.peg

Subsystem: Phenylalanine metabolism